Reactions with no subsystem in Campylobacter jejuni subsp jejuni CF93 6
Subsystem of AGORA2 Campylobacter jejuni subsp jejuni CF93 6, a genome-scale metabolic model of Campylobacter jejuni subsp jejuni CF93 6, version 2.01. It holds 17 reactions and 9 genes.

- ADP [cytosol] + 4 H+ [periplasm] + phosphate [cytosol] -> ATP [cytosol] + H2O [cytosol] + 3 H+ [cytosol]. ATP synthase (four protons for one ATP), periplasmatic, no gene assigned.
- 2 H+ [cytosol] + 0.5 O2 [cytosol] + Ubiquinol-8 [cytosol] -> H2O [cytosol] + 2 H+ [periplasm] + Ubiquinone-8 [cytosol]. cytochrome oxidase bd (ubiquinol-8: 2 protons), periplasmatic, no gene assigned.
- H+ + NADH + Riboflavin -> NAD+ + Reduced riboflavin in the cytosol. flavin reductase (NAD) (EC 1.5.1.36, 1.5.1.41), encoded by CJJCF936_RS02520.
- Hydrogen [cytosol] + 2 H+ [cytosol] + Ubiquinone-8 [cytosol] -> 2 H+ [periplasm] + Ubiquinol-8 [cytosol]. hydrogenase (ubiquinone-8: 2 protons), periplasmatic, no gene assigned.
- 2-Demethylmenaquinone 8 + Hydrogen -> 2-Demethylmenaquinol 8 in the cytosol. Hydrogenase (Demethylmenaquinone-8: 2 protons) (EC 1.12.99.6), encoded by CJJCF936_RS03405 and unknown gene.
- H+ + NADH + Ubiquinone-8 -> NAD+ + Ubiquinol-8 in the cytosol. NADH dehydrogenase (ubiquinone-8 ) (EC 1.6.5.3), encoded by WP_002851266.1.
- 4.5 H+ [cytosol] + NADH [cytosol] + Ubiquinone-8 [cytosol] -> 3.5 H+ [periplasm] + NAD+ [cytosol] + Ubiquinol-8 [cytosol]. NADH dehydrogenase (ubiquinone-8 & 3.5 protons), periplasmatic, no gene assigned.
- 2-Demethylmenaquinone 8 + H+ + NADH -> 2-Demethylmenaquinol 8 + NAD+ in the cytosol. NADH dehydrogenase (demethylmenaquinone-8 & 0 protons) (EC 1.6.5.3), encoded by WP_002851266.1.
- 2 H+ [cytosol] + Nitrate [cytosol] + Ubiquinol-8 [cytosol] -> H2O [cytosol] + 2 H+ [periplasm] + Nitrite [cytosol] + Ubiquinone-8 [cytosol]. Nitrate reductase (Ubiquinol-8), periplasmatic, no gene assigned.
- 6 Ferricytochrome c + 2 H2O + Ammonium <-> 6 Ferrocytochrome C + 8 H+ + Nitrite in the cytosol. Cytochrome c nitrite reductase (EC 1.7.2.2), encoded by CJJCF936_RS03220.
- 2 Ferrocytochrome C + 2 H+ + 0.5 O2 -> 2 Ferricytochrome c + H2O in the cytosol. cytochrome-c oxidase (2 protons) (EC 1.9.3.1), encoded by CJJCF936_RS05930 or CJJCF936_RS05935 or CJJCF936_RS05940 or CJJCF936_RS05945.
- Glycerol 3-phosphate + Chinone <-> Dihydroxyacetone phosphate + Hydroquinone in the cytosol. sn-glycerol 3-phosphate:quinone oxidoreductase, encoded by WP_002852803.1.
- 2 H+ [cytosol] + Menaquinol 8 [cytosol] + 0.5 O2 [cytosol] -> H2O [cytosol] + 2 H+ [periplasm] + Menaquinone 8 [cytosol]. cytochrome oxidase bd (menaquinol-8: 2 protons), periplasmatic, no gene assigned.
- Hydrogen [cytosol] + 2 H+ [cytosol] + Menaquinone 8 [cytosol] -> 2 H+ [periplasm] + Menaquinol 8 [cytosol]. Hydrogenase (menaquinone8: 2 protons), periplasmatic, no gene assigned.
- 2 H+ [cytosol] + Menaquinol 8 [cytosol] + Nitrate [cytosol] -> H2O [cytosol] + 2 H+ [periplasm] + Menaquinone 8 [cytosol] + Nitrite [cytosol]. Nitrate reductase (Menaquinol-8), periplasmatic, no gene assigned.
- H+ + Menaquinone 8 + NADH -> Menaquinol 8 + NAD+ in the cytosol. NADH dehydrogenase (menaquinone-8 & 0 protons) (EC 1.6.5.3), encoded by WP_002851266.1.
- 0.0030965 10-Formyltetrahydrofolate + 0.0030965 2-Demethylmenaquinone 8 + 0.0030965 5-Methyltetrahydrofolate + 0.0030965 acyl carrier protein + 0.025011 Peptidoglycan polymer (n subunits) + 0.0030965 Adenosylcobalamin + 0.42793 L-alanine + 0.0030965 S-Adenosyl-L-methionine + 0.2467 L-arginine + 0.20083 L-asparagine + 0.20083 L-aspartate + 40.1102 ATP + 0.0030965 calcium(2+) + 0.0030965 Chloride + 0.010648 cardiolipin (tetraoctadecanoyl, n-C18:0) + 0.010648 cardiolipin (14-methyl-hexadecanoyl, anteiso-C17) + 0.010648 cardiolipin (15-methyl-hexadecanoyl, iso-C17) + 0.0030965 CoA + 0.0030965 Co2+ + 0.025011 core oligosaccharide lipid A + 0.084104 CTP + 0.0030965 Cu2+ + 0.076147 L-cysteine + 0.022273 dATP + 0.0097746 dCTP + 0.0097746 dGTP + DNA replication + 0.02504 dTDP-L-rhamnose + 0.022273 dTTP + 0.0030965 FAD + 0.0030965 Fe2+ + 0.0030965 Fe3+ + 0.21909 L-glutamine + 0.21909 L-glutamate + 0.50987 Glycine + 0.0030965 Reduced glutathione + 0.13541 GTP + 35.5403 H2O + 0.079264 L-histidine + 0.2418 L-isoleucine + 0.0030965 potassium + 0.02504 KDO(2)-lipid IV(A) with laurate + 0.37539 L-leucine + 0.28544 L-lysine + 0.1278 L-methionine + 0.0030965 magnesium + 0.0030965 Mn2+ + 0.0030965 Menaquinone 8 + 0.0030965 NAD+ + 0.0030965 NADP+ + 0.010648 phosphatidylethanolamine (dioctadecanoyl, n-C18:0) + 0.010648 Phosphatidylethanolamine (14-methyl-hexadecanoyl, anteiso-C17) + 0.010648 Phosphatidylethanolamine (15-methyl-hexadecanoyl, iso-C17) + 0.010648 Phosphatidylglycerol (dioctadecanoyl, n-C18:0) + 0.010648 Phosphatidylglycerol (14-methyl-hexadecanoyl, anteiso-C17) + 0.010648 Phosphatidylglycerol (15-methyl-hexadecanoyl, iso-C17) + 0.15452 L-phenylalanine + 0.0030965 Protoheme + 0.18435 L-proline + Protein biosynthesis + 0.0030965 Putrescine + 0.0030965 Pyridoxal 5-phosphate + 0.0030965 Ubiquinone-8 + 0.0030965 Riboflavin + RNA transcription + 0.17946 L-serine + 0.0030965 Siroheme + 0.0030965 sulfate + 0.0030965 Spermidine + 0.0030965 5,6,7,8-Tetrahydrofolate + 0.0030965 Thiamine diphosphate + 0.21107 L-threonine + 0.047202 L-tryptophan + 0.12068 L-tyrosine + 0.025011 Undecaprenyl diphosphate + 0.090832 UTP + 0.35223 L-valine + 0.0030965 Zinc -> 0.025011 Peptidoglycan polymer (n-1 subunits) + 40 ADP + 0.0030965 apoprotein + Produced biomass + 0.0030965 Cobinamide + 0.0030965 5,6-Dimethylbenzimidazole + 40 H+ + 39.9969 phosphate + 0.48461 Diphosphate in the cytosol. bio1, no gene assigned.

Genes: CJJCF936_RS05930, CJJCF936_RS05935, CJJCF936_RS05940, CJJCF936_RS05945, CJJCF936_RS02520, CJJCF936_RS03405, WP_002851266.1, CJJCF936_RS03220, WP_002852803.1